Organism: Mus musculus
Category: Metabolic

## Reactions and transport
1. NADH + Dihydroxyacetone phosphate + Hydrogen Ion => NAD + Glycerol 3-phosphate; catalyst: Glycerol-3-phosphate dehydrogenase [NAD(+)], cytoplasmic (Gpd1)
2. Octanoyl-CoA + Glycerol 3-phosphate => Coenzyme A + LPA(8:0/0:0); catalyst: Glycerol-3-phosphate acyltransferase 1, mitochondrial (Gpam)
3. Transport: LPA(8:0/0:0) [Mitochondrial Outer Membrane] => LPA(8:0/0:0) [Endoplasmic Reticulum Membrane]
4. LPA(8:0/0:0) + Pentadecanoyl-CoA => Coenzyme A + PA(8:0/15:0); catalyst: 1-acyl-sn-glycerol-3-phosphate acyltransferase beta (Agpat2)
5. Water + PA(8:0/15:0) => DG(8:0/15:0/0:0) + Phosphate; catalyst: Phosphatidate phosphatase LPIN1 (Lpin1)
6. Isoeicosanoyl-CoA + DG(8:0/15:0/0:0) => Coenzyme A + TG(8:0/15:0/i-20:0); catalyst: Diacylglycerol O-acyltransferase 1 (Dgat1)

## Linked pathways
Glycolysis via Dihydroxyacetone phosphate

## Proteins
Diacylglycerol O-acyltransferase 1 (Dgat1, Q9Z2A7); Glycerol-3-phosphate acyltransferase 1, mitochondrial (Gpam, Q61586); Phosphatidate phosphatase LPIN1 (Lpin1, Q91ZP3); 1-acyl-sn-glycerol-3-phosphate acyltransferase beta (Agpat2, Q8K3K7); Glycerol-3-phosphate dehydrogenase [NAD(+)], cytoplasmic (Gpd1, P13707)

## Metabolites
Coenzyme A; DG(8:0/15:0/0:0); Dihydroxyacetone phosphate; Glycerol 3-phosphate; Hydrogen Ion; Isoeicosanoyl-CoA; LPA(8:0/0:0); NAD; NADH; Octanoyl-CoA; PA(8:0/15:0); Pentadecanoyl-CoA; Phosphate; TG(8:0/15:0/i-20:0); Water

## Description
A triglyceride (TG, triacylglycerol, TAG, or triacylglyceride) is an ester derived from glycerol and three fatty acids. Triglycerides are the main constituents of body fat in humans and other animals, as well as vegetable fat. They are also present in the blood to enable the bidirectional transference of adipose fat and blood glucose from the liver, and are a major component of human skin oils (Wikipedia). De novo biosynthesis of triglycerides is also known as the phosphatidic acid pathway, and it is mainly associated with the liver and adipose tissue. All membrane-localized enzymes are coloured dark green in the image. First, dihydroxyacetone phosphate (or glycerone phosphate) from glycolysis is used by the cytosolic enzyme glycerol-3-phosphate dehydrogenase [NAD(+)] to synthesize sn-glycerol 3-phosphate. Second, the mitochondrial outer membrane enzyme glycerol-3-phosphate acyltransferase esterifies an acyl-group to the sn-1 position of sn-glycerol 3-phosphate to form 1-acyl-sn-glycerol 3-phosphate (lysophosphatidic acid or LPA). The next three steps are localized to the endoplasmic reticulum membrane. The enzyme 1-acyl-sn-glycerol-3-phosphate acyltransferase converts LPA into phosphatidic acid (1,2-diacyl-sn-glycerol 3-phosphate) by esterifying an acyl-group to the sn-2 position of the glycerol backbone. Next, magnesium-dependent phosphatidate phosphatase catalyzes the conversion of phosphatidic acid into diacylglycerol. Last, the enzyme diacylglycerol O-acyltransferase synthesizes triacylglycerol from diacylglycerol and a fatty acyl-CoA.

Pathway: De Novo Triacylglycerol Biosynthesis TG(8:0/15:0/i-20:0) (SMP0102818, PW103858)